Transport, ABC system in an organism or community that the file does not name
Subsystem of AA3 (Toepfer-Lab/C7-maize-syncom), a genome-scale metabolic model of an organism or community that the file does not name. It holds 20 reactions and 9 genes.
The model file names no subsystems; reactions are grouped by the subsystem or pathway that their identifiers have in BiGG, VMH, KEGG or MetaCyc, so a group may be only a fragment of its pathway.

- 4-Aminobutanoate [periplasm] + ATP [cytosol] + H2O [cytosol] -> 4-Aminobutanoate [cytosol] + ADP [cytosol] + H+ [cytosol] + Phosphate [cytosol]. GABA transport via ABC system  periplasm, encoded by WP_079237299.1.
- Cis 4 Hydroxy D proline [periplasm] + ATP [cytosol] + H2O [cytosol] -> Cis 4 Hydroxy D proline [cytosol] + ADP [cytosol] + H+ [cytosol] + Phosphate [cytosol]. Cis 4 Hydroxy D proline transport via ABC system, encoded by WP_202818750.1.
- Trans 4 Hydroxy L proline [periplasm] + ATP [cytosol] + H2O [cytosol] -> Trans 4 Hydroxy L proline [cytosol] + ADP [cytosol] + H+ [cytosol] + Phosphate [cytosol]. Trans 4 Hydroxy D proline transport via ABC system, encoded by WP_202818750.1.
- L-alanine-L-glutamate [periplasm] + ATP [cytosol] + H2O [cytosol] -> L-alanine-L-glutamate [cytosol] + ADP [cytosol] + H+ [cytosol] + Phosphate [cytosol]. L Alaninylglutamate  LalaLglu  transport via ABC system  periplasm, encoded by WP_079236235.1 and WP_079237065.1 and WP_079238721.1 and WP_079238848.1.
- L alaninylhistidine [periplasm] + ATP [cytosol] + H2O [cytosol] -> ADP [cytosol] + L alaninylhistidine [cytosol] + H+ [cytosol] + Phosphate [cytosol]. L Alaninylhistidine  Ala His  transport via ABC system  periplasm, encoded by WP_079236235.1 and WP_079237065.1 and WP_079238721.1 and WP_079238848.1.
- L alaninylleucine [periplasm] + ATP [cytosol] + H2O [cytosol] -> ADP [cytosol] + L alaninylleucine [cytosol] + H+ [cytosol] + Phosphate [cytosol]. L Alaninylleucine  Ala Leu  transport via ABC system  periplasm, encoded by WP_079236235.1 and WP_079237065.1 and WP_079238721.1 and WP_079238848.1.
- L alaninylthreonine [periplasm] + ATP [cytosol] + H2O [cytosol] -> ADP [cytosol] + L alaninylthreonine [cytosol] + H+ [cytosol] + Phosphate [cytosol]. L Alaninylthreonine  Ala thr  transport via ABC system  periplasm, encoded by WP_079236235.1 and WP_079237065.1 and WP_079238721.1 and WP_079238848.1.
- L alaninyltryptophan [periplasm] + ATP [cytosol] + H2O [cytosol] -> ADP [cytosol] + L alaninyltryptophan [cytosol] + H+ [cytosol] + Phosphate [cytosol]. L Alaninyltryptophan  Ala Trp  transport via ABC system  periplasm, encoded by WP_079236235.1 and WP_079237065.1 and WP_079238721.1 and WP_079238848.1.
- ATP [cytosol] + L-Carnosine [periplasm] + H2O [cytosol] -> ADP [cytosol] + L-Carnosine [cytosol] + H+ [cytosol] + Phosphate [cytosol]. Carnosine transport via ABC system  periplasm, encoded by WP_079236235.1 and WP_079237065.1 and WP_079238721.1 and WP_079238848.1.
- ATP [cytosol] + Dimethyl sulfone [periplasm] + H2O [cytosol] -> ADP [cytosol] + Dimethyl sulfone [cytosol] + H+ [cytosol] + Phosphate [cytosol]. Dimethyl sulfone transport via ABC system  periplasm, encoded by WP_079236100.1.
- ATP [cytosol] + L glycinylglutamine [periplasm] + H2O [cytosol] -> ADP [cytosol] + L glycinylglutamine [cytosol] + H+ [cytosol] + Phosphate [cytosol]. L Glycinylglutamine  Gly Gln  transport via ABC system  periplasm, encoded by WP_079236235.1 and WP_079237065.1 and WP_079238721.1 and WP_079238848.1.
- ATP [cytosol] + L glycinylglutamate [periplasm] + H2O [cytosol] -> ADP [cytosol] + L glycinylglutamate [cytosol] + H+ [cytosol] + Phosphate [cytosol]. L Glycinylglutamate  Gly Glu  transport via ABC system  periplasm, encoded by WP_079236235.1 and WP_079237065.1 and WP_079238721.1 and WP_079238848.1.
- ATP [cytosol] + Glycylglycine [periplasm] + H2O [cytosol] -> ADP [cytosol] + Glycylglycine [cytosol] + H+ [cytosol] + Phosphate [cytosol]. L Glycinilglycine  Gly Gly  transport via ABC system  periplasm, encoded by WP_079236235.1 and WP_079237065.1 and WP_079238721.1 and WP_079238848.1.
- ATP [cytosol] + L Glycinylmethionine [periplasm] + H2O [cytosol] -> ADP [cytosol] + L Glycinylmethionine [cytosol] + H+ [cytosol] + Phosphate [cytosol]. L Glycinylmethionine  Gly Met  transport via ABC system  periplasm, encoded by WP_079236235.1 and WP_079237065.1 and WP_079238721.1 and WP_079238848.1.
- ATP [cytosol] + Glycylphenylalanine [periplasm] + H2O [cytosol] -> ADP [cytosol] + Glycylphenylalanine [cytosol] + H+ [cytosol] + Phosphate [cytosol]. L Glycinilphenylalanin  Gly Phe  transport via ABC system  periplasm, encoded by WP_079236235.1 and WP_079237065.1 and WP_079238721.1 and WP_079238848.1.
- ATP [cytosol] + L glycinylserine [periplasm] + H2O [cytosol] -> ADP [cytosol] + L glycinylserine [cytosol] + H+ [cytosol] + Phosphate [cytosol]. L Glycinylserine  Gly Ser  transport via ABC system  periplasm, encoded by WP_079236235.1 and WP_079237065.1 and WP_079238721.1 and WP_079238848.1.
- ATP [cytosol] + H2O [cytosol] + L histidinylglycine [periplasm] -> ADP [cytosol] + H+ [cytosol] + L histidinylglycine [cytosol] + Phosphate [cytosol]. L Histidinylglycine  His Gly  transport via ABC system  periplasm, encoded by WP_079236235.1 and WP_079237065.1 and WP_079238721.1 and WP_079238848.1.
- ATP [cytosol] + H2O [cytosol] + L histidinylhistidine [periplasm] -> ADP [cytosol] + H+ [cytosol] + L histidinylhistidine [cytosol] + Phosphate [cytosol]. L Histidinylhistidine  His His  transport via ABC system  periplasm, encoded by WP_079236235.1 and WP_079237065.1 and WP_079238721.1 and WP_079238848.1.
- ATP [cytosol] + H2O [cytosol] + Leucylleucine [periplasm] -> ADP [cytosol] + H+ [cytosol] + Leucylleucine [cytosol] + Phosphate [cytosol]. L leucylleucine  leuleu  transport via ABC system  periplasm, encoded by WP_079236235.1 and WP_079237065.1 and WP_079238721.1 and WP_079238848.1.
- ATP [cytosol] + H2O [cytosol] + Urea [periplasm] -> ADP [cytosol] + H+ [cytosol] + Phosphate [cytosol] + Urea [cytosol]. Urea transport via ABC system (periplasm), encoded by WP_079236489.1 and WP_079238200.1.

Genes: WP_079237299.1, WP_202818750.1, WP_079236235.1, WP_079237065.1, WP_079238721.1, WP_079238848.1, WP_079236100.1, WP_079236489.1, WP_079238200.1